One subsystem of Methylobacterium_sp__Leaf85_SEED_model (roschlec/phdproject), a genome-scale metabolic model of Methylobacterium sp. Leaf85: 3 reactions and 7 genes.
The model file names no subsystems; reactions are grouped by the subsystem or pathway that their identifiers have in BiGG, VMH, KEGG or MetaCyc, so a group may be only a fragment of its pathway.

1. adenosine 3 5 bisphosphate sulfite oxidized thioredoxin oxidoreductase 3 phosphoadenosine 5 phosphosulfate forming, EC 1.8.4.8
   3-phosphoadenylylsulfate + trdrd -> Adenosine 3-5-bisphosphate + H+ + Sulfite + trdox  (cytosol_0)
   Genes: (fig|1736241.4.peg.1841 or fig|1736241.4.peg.3825 or fig|1736241.4.peg.1024) and fig|1736241.4.peg.1841

2. hydrogen-sulfide:NADP+ oxidoreductase, EC 1.8.1.2, 1.8.2.2
   3 H2O + 3 NADP + H2S <-> 3 NADPH + 3 H+ + Sulfite  (cytosol_0)
   Genes: fig|1736241.4.peg.1838 and fig|1736241.4.peg.1839

3. FMNH2-dependent monooxygenase (methanesulfonate), EC 1.14.14.34
   O2 + FMNH2 + methanesulfonate -> H2O + FMN + Formaldehyde + H+ + Sulfite  (cytosol_0)
   Genes: fig|1736241.4.peg.3539 or fig|1736241.4.peg.1689

Subsystem: Sulfur metabolism